# Exopolysaccharide biosynthesis - Helicobacter pylori 2017
KEGG pathway hpq00543
Organism: Helicobacter pylori 2017 (Prokaryotes > Bacteria > Campylobacterota > Helicobacter)
Derived from the reference map by orthology, which does not show that the pathway is active here.
Only part of this genome's gene assignments is listed here.
Class: Metabolism > Glycan biosynthesis and metabolism

Extracellular polysaccharides or exopolysaccharides (EPS) are diverse macromolecules synthesized by microorganisms and secreted into the surrounding environment. Major parts of biofilms for bacterial communities are formed by exopolysaccharides, such as colonic acid, alginate, Psl polysaccharide, poly-N-acetyl-glucosamine and vibrio polysaccharide. Other examples of EPSs include amylovoran and stewartan in plant-pathogenic bacteria, as well as industrially used xanthan.

Genes:
- cysE (hp2017_1166): O-Serine acetyltransferase [K00640; EC 2.3.1.30]
